Ubiquinone and other terpenoid-quinone biosynthesis in an organism or community that the file does not name
Subsystem of Pseudomonas_E_iridis_S13_bc10_testmultiplegenomes (TheMEMOLab/SalmonMicrobialGenomeAtlas_SMGA), a genome-scale metabolic model of an organism or community that the file does not name. It holds 15 reactions and 20 genes.
The model file names no subsystems; reactions are grouped by the subsystem or pathway that their identifiers have in BiGG, VMH, KEGG or MetaCyc, so a group may be only a fragment of its pathway.

1. L tyrosine 2 oxoglutarate aminotransferase (R_rxn00527), EC 2.6.1.1, 2.6.1.5, 2.6.1.57
   2-Oxoglutarate + L-Tyrosine <=> L-Glutamate + 3-(4-Hydroxyphenyl)pyruvate  (cytosol)
   Genes: (Pseudomonas_E_iridis_S13_bc10__testmultiplegenomes.RAST.CDS.2955 or Pseudomonas_E_iridis_S13_bc10__testmultiplegenomes.RAST.CDS.2544) or Pseudomonas_E_iridis_S13_bc10__testmultiplegenomes.RAST.CDS.2544 or Pseudomonas_E_iridis_S13_bc10__testmultiplegenomes.RAST.CDS.2544 or (Pseudomonas_E_iridis_S13_bc10__testmultiplegenomes.RAST.CDS.4540 or Pseudomonas_E_iridis_S13_bc10__testmultiplegenomes.RAST.CDS.933 or Pseudomonas_E_iridis_S13_bc10__testmultiplegenomes.RAST.CDS.1178 or Pseudomonas_E_iridis_S13_bc10__testmultiplegenomes.RAST.CDS.2955 or Pseudomonas_E_iridis_S13_bc10__testmultiplegenomes.RAST.CDS.2660 or Pseudomonas_E_iridis_S13_bc10__testmultiplegenomes.RAST.CDS.1446 or Pseudomonas_E_iridis_S13_bc10__testmultiplegenomes.RAST.CDS.681 or Pseudomonas_E_iridis_S13_bc10__testmultiplegenomes.RAST.CDS.4539 or Pseudomonas_E_iridis_S13_bc10__testmultiplegenomes.RAST.CDS.4610) or (Pseudomonas_E_iridis_S13_bc10__testmultiplegenomes.RAST.CDS.419 and Pseudomonas_E_iridis_S13_bc10__testmultiplegenomes.RAST.CDS.3582)

2. 4 Hydroxyphenylpyruvate oxygen oxidoreductase hydroxylating decarboxylating (R_rxn01827), EC 1.13.11.27
   O2 + 3-(4-Hydroxyphenyl)pyruvate => CO2 + Homogentisate  (cytosol)
   Genes: Pseudomonas_E_iridis_S13_bc10__testmultiplegenomes.RAST.CDS.5367 or Pseudomonas_E_iridis_S13_bc10__testmultiplegenomes.RAST.CDS.1440

3. chorismate pyruvate lyase 4 hydroxybenzoate forming (R_rxn00966), EC 4.1.3.40
   Chorismate => Pyruvate + 4-Hydroxybenzoate  (cytosol)
   Genes: Pseudomonas_E_iridis_S13_bc10__testmultiplegenomes.RAST.CDS.4638

4. all trans octaprenyl diphosphate 4 hydroxybenzoate 3 octaprenyltransferase (R_rxn03893), EC 2.5.1.-, 2.5.1.39
   4-Hydroxybenzoate + All-trans-Octaprenyl diphosphate => H+ + Diphosphate + 3-Octaprenyl-4-hydroxybenzoate  (cytosol)
   Genes: Pseudomonas_E_iridis_S13_bc10__testmultiplegenomes.RAST.CDS.4637

5. 3 octaprenyl 4 hydroxybenzoate carboxy lyase (R_rxn03393), EC 4.1.1.-
   H+ + 3-Octaprenyl-4-hydroxybenzoate => CO2 + 2-Octaprenylphenol  (cytosol)
   Genes: Pseudomonas_E_iridis_S13_bc10__testmultiplegenomes.RAST.CDS.4790

6. R04987 (R_rxn03394), EC 1.14.13.-
   H+ + O2 + NADPH + 2-Octaprenylphenol => H2O + NADP+ + 2-Octaprenyl-6-hydroxyphenol  (cytosol)
   Genes: Pseudomonas_E_iridis_S13_bc10__testmultiplegenomes.RAST.CDS.4805

7. S adenosyl L methionine 3 all trans octaprenylbenzene 1 2 diol 2 O methyltransferase (R_rxn03395), EC 2.1.1.222
   S-Adenosyl-L-methionine + 2-Octaprenyl-6-hydroxyphenol <=> H+ + S-Adenosyl-L-homocysteine + 2-Octaprenyl-6-methoxyphenol  (cytosol)
   Genes: Pseudomonas_E_iridis_S13_bc10__testmultiplegenomes.RAST.CDS.412 or Pseudomonas_E_iridis_S13_bc10__testmultiplegenomes.RAST.CDS.412

8. R04989 (R_rxn03396), EC 1.14.13.-
   O2 + NADPH + 2-Octaprenyl-6-methoxyphenol => H2O + H+ + NADP+ + 2-Octaprenyl-6-methoxy-1,4-benzoquinone  (cytosol)
   Genes: Pseudomonas_E_iridis_S13_bc10__testmultiplegenomes.RAST.CDS.4803

9. R_rxn03397, EC 2.1.1.201
   S-Adenosyl-L-methionine + 2-Octaprenyl-6-methoxy-1,4-benzoquinone => H+ + S-Adenosyl-L-homocysteine + 2-Octaprenyl-3-methyl-6-methoxy-1,4-benzoquinone  (cytosol)
   Genes: unknown gene

10. 2 Octaprenyl 3 methyl 6 methoxy 1 4 benzoquinone NADPH2 oxygen oxidoreductase (R_rxn04139), EC 1.14.13.-
   H+ + O2 + NADPH + 2-Octaprenyl-3-methyl-6-methoxy-1,4-benzoquinone => H2O + NADP+ + ocmhmxbq  (cytosol)
   Genes: unknown gene

11. R05614 (R_rxn11946), EC 2.1.1.64
   S-Adenosyl-L-methionine + ocmhmxbq <=> H+ + S-Adenosyl-L-homocysteine + Ubiquinone-8  (cytosol)
   Genes: Pseudomonas_E_iridis_S13_bc10__testmultiplegenomes.RAST.CDS.412 or Pseudomonas_E_iridis_S13_bc10__testmultiplegenomes.RAST.CDS.412

12. solanesyl diphosphate 4 hydroxybenzoate nonaprenyltransferase (R_rxn05034), EC 2.5.1.39
   4-Hydroxybenzoate + atnodp => H+ + Diphosphate + nprnlhb  (cytosol)
   Genes: Pseudomonas_E_iridis_S13_bc10__testmultiplegenomes.RAST.CDS.4637

13. chorismate hydroxymutase (R_rxn01258), EC 5.4.4.2, 5.4.99.6
   Chorismate => Isochorismate  (cytosol)
   Genes: unknown gene

14. 1R 6R 6 hydroxy 2 succinylcyclohexa 2 4 diene 1 carboxylate hydrolyase 2 succinylbenzoate forming (R_rxn02832), EC 4.2.1.113
   2-Succinyl-6-hydroxy-2,4-cyclohexadiene-1-carboxylate => H2O + O-Succinylbenzoate  (cytosol)
   Genes: unknown gene

15. O Succinylbenzoate CoA ligase AMP forming (R_rxn02831), EC 6.2.1.26
   ATP + CoA + O-Succinylbenzoate => H+ + Diphosphate + AMP + O-Succinylbenzoyl-CoA  (cytosol)
   Genes: unknown gene